One subsystem of 2702.107 (emmamglass/bacterialvaginosis_interactions), a genome-scale metabolic model of Gardnerella vaginalis: 4 reactions and 2 genes.
The model file names no subsystems; reactions are grouped by the subsystem or pathway that their identifiers have in BiGG, VMH, KEGG or MetaCyc, so a group may be only a fragment of its pathway.
Gene identifiers with a prefix, such as gvh:HMPREF9231_0704, appear to be sequence matches in KEGG and can belong to other species.

- 4-(Phosphonooxy)-threonine + H2O -> 4-Hydroxy-L-threonine + Phosphate in the cytosol. O-Phospho-4-hydroxy-L-threonine phospho-lyase (adding water) (EC 4.2.3.1), encoded by gvh:HMPREF9231_0704.
- Pyridoxol + NADP <-> Pyridoxal + NADPH + H+ in the cytosol. PYRIDOXINE-4-DEHYDROGENASE-RXN (EC 1.1.1.65), encoded by gvg:HMPREF0421_20336.
- ATP + Pyridoxal <-> ADP + Pyridoxal phosphate + H+ in the cytosol. ATP:pyridoxal 5'-phosphotransferase (EC 2.7.1.35), no gene assigned.
- L-Glutamine + Glyceraldehyde3-phosphate + D-Ribulose5-phosphate -> Pyridoxal phosphate + 3 H2O + Phosphate + L-Glutamate + H+ in the cytosol. Pyridoxal 5-Phosphate Synthase, no gene assigned.

Genes: gvh:HMPREF9231_0704, gvg:HMPREF0421_20336

Subsystem: Vitamin B6 metabolism